Valine, leucine, and isoleucine metabolism in an organism or community that the file does not name
Subsystem of SRR9206218.asm1 (Gibbons-Lab/2021_microbiome_course_data), a genome-scale metabolic model of an organism or community that the file does not name. It holds 21 reactions and 13 genes.
The model file names no subsystems; reactions are grouped by the subsystem or pathway that their identifiers have in BiGG, VMH, KEGG or MetaCyc, so a group may be only a fragment of its pathway.

reaction | equation | compartment | EC | gene rule | PMID
3-hydroxyisobutyryl-CoA hydrolase | (S)-3-Hydroxyisobutyryl-CoA + H2O -> 3-Hydroxy-2-methylpropanoate + Coenzyme A + H+ | cytosol | 3.1.2.4 | - | -
Acyl CoA dehydrogenase  isobutyryl CoA | 2 Isobutyryl-CoA + O2 -> 2 2-Methylprop-2-enoyl-CoA + 2 H2O | cytosol | 1.3.99.2 | k141_1131_25 | -
Dihydroxy-acid dehydratase (2,3-dihydroxy-3-methylbutanoate) | (R)-2,3-Dihydroxy-3-methylbutanoate -> 3-Methyl-2-oxobutanoate + H2O | cytosol | 4.2.1.9 | k141_579_26 | -
2-isopropylmalate synthase | 3-Methyl-2-oxobutanoate + Acetyl-CoA + H2O -> 3-Carboxy-3-hydroxy-4-methylpentanoate + Coenzyme A + H+ | cytosol | 2.3.3.13 | k141_1133_16 or k141_1133_19 | -
2-isopropylmalate hydratase | 2-Isopropylmaleate + H2O <-> 3-Carboxy-3-hydroxy-4-methylpentanoate | cytosol | 4.2.1.33 | k141_1133_17 or k141_1133_18 or (k141_1133_17 and k141_1133_18) | -
Valine transaminase | 2-Oxoglutarate + L-Valine <-> 3-Methyl-2-oxobutanoate + L-Glutamate | cytosol | 2.6.1.42, 2.6.1.6 | k141_1042_175 or k141_73_7 | -
Valine-pyruvate aminotransferase | 3-Methyl-2-oxobutanoate + L-Alanine <-> Pyruvate + L-Valine | cytosol | 2.6.1.66 | k141_1309_6 | -
2-aceto-2-hydroxybutanoate synthase | 2-Oxobutanoate + H+ + Pyruvate -> (S)-2-Aceto-2-hydroxybutanoate + CO2 | cytosol | 2.2.1.6 | k141_579_25 | -
Ketol-acid reductoisomerase (2-Acetolactate) | (S)-2-Aceto-2-hydroxybutanoate + H+ + Nicotinamide adenine dinucleotide phosphate - reduced <-> (R)-2,3-Dihydroxy-3-methylpentanoate + Nicotinamide adenine dinucleotide phosphate | cytosol | 1.1.1.86 | k141_579_23 | -
Dihydroxy-acid dehydratase (2,3-dihydroxy-3-methylpentanoate) | (R)-2,3-Dihydroxy-3-methylpentanoate -> (S)-3-Methyl-2-oxopentanoate + H2O | cytosol | 4.2.1.9 | k141_579_26 | -
Isoleucine transaminase | 2-Oxoglutarate + L-Isoleucine <-> (S)-3-Methyl-2-oxopentanoate + L-Glutamate | cytosol | 2.6.1.42 | k141_1042_175 | -
Leucine transaminase | 2-Oxoglutarate + L-Leucine <-> 4-Methyl-2-oxopentanoate + L-Glutamate | cytosol | 2.6.1.42, 2.6.1.6, 2.6.1.67 | k141_1042_175 | -
Acetolactate synthase | H+ + 2 Pyruvate -> (S)-2-Acetolactate + CO2 | cytosol | 2.2.1.6 | k141_579_25 | -
Ketol-acid reductoisomerase (2,3-dihydroxy-3-methylbutanoate) | (R)-2,3-Dihydroxy-3-methylbutanoate + Nicotinamide adenine dinucleotide phosphate <-> (S)-2-Acetolactate + H+ + Nicotinamide adenine dinucleotide phosphate - reduced | cytosol | 1.1.1.383, 1.1.1.86 | k141_579_23 | -
3-isopropylmalate dehydrogenase | 3-Carboxy-2-hydroxy-4-methylpentanoate + Nicotinamide adenine dinucleotide -> 3-Carboxy-4-methyl-2-oxopentanoate + H+ + Nicotinamide adenine dinucleotide - reduced | cytosol | 1.1.1.85 | k141_1133_20 | -
2-Oxo-4-methyl-3-carboxypentanoate decarboxylation | 3-Carboxy-4-methyl-2-oxopentanoate + H+ -> 4-Methyl-2-oxopentanoate + CO2 | cytosol | 1.1.1.85 | k141_1042_175 or k141_1133_20 (can also be spontaneous) | -
3-isopropylmalate dehydratase | 3-Carboxy-2-hydroxy-4-methylpentanoate <-> 2-Isopropylmaleate + H2O | cytosol | 4.2.1.33 | k141_1133_17 or k141_1133_18 or (k141_1133_17 and k141_1133_18) | -
MB2CFO | Flavin adenine dinucleotide oxidized + 2-methylbutanoyl-CoA -> Trans-2-Methylbut-2-enoyl-CoA + Flavin adenine dinucleotide reduced + 4 H+ | cytosol | - | k141_1131_25 | -
Methylmalonate semialdehyde dehydrogenase | 2-Methyl-3-oxopropanoate + Coenzyme A + Nicotinamide adenine dinucleotide -> CO2 + Nicotinamide adenine dinucleotide - reduced + Propanoyl-CoA | cytosol | 1.2.1.27 | - | -
L-threonine deaminase | L-Threonine -> 2-Oxobutanoate + Ammonium | cytosol | 4.3.1.19 | k141_1309_4 or k141_579_25 | -
Isoleucine biosynthesi step i | 2-Oxobutanoate + Hydroxy ethyl Thiamin diphosphate -> (S)-2-Aceto-2-hydroxybutanoate + Thiamine diphosphate | cytosol | - | k141_579_25 | -

Genes: k141_579_25, k141_1131_25, k141_579_26, k141_1042_175, k141_1133_20, k141_1133_17, k141_1133_18, k141_1133_16, k141_1133_19, k141_579_23, k141_1309_4, k141_73_7, k141_1309_6